Folate biosynthesis - Chlamydia psittaci 01DC12
KEGG pathway cpsd00790
Organism: Chlamydia psittaci 01DC12 (Prokaryotes > Bacteria > Chlamydiota > Chlamydia)
Genes are placed on KEGG's reference pathway by orthology. The organism may not use every step.
Class: Metabolism > Metabolism of cofactors and vitamins

Tetrahydrofolate biosynthesis, mediated by ribA and trpF, GTP => THF (module M00840, partly present):
Step 1: GTP => 2,5-Diamino-6-(5-phospho-D-ribosylamino)pyrimidin-4(3H)-one. GTP + 4 H2O <=> Formate + 2,5-Diamino-6-(5-phospho-D-ribosylamino)pyrimidin-4(3H)-one + 2 Orthophosphate (R00425, EC 3.5.4.25). Catalysed by 3,4-dihydroxy 2-butanone 4-phosphate synthase / GTP cyclohydrolase II: ribA (BN356_8841).
Step 2: 2,5-Diamino-6-(5-phospho-D-ribosylamino)pyrimidin-4(3H)-one => Dihydroneopterin phosphate. Reaction R11072. No gene is listed for this step.
Step 3: Dihydroneopterin phosphate => 7,8-Dihydroneopterin. Reaction R04621. No gene is listed for this step.
Step 4: 7,8-Dihydroneopterin => 6-(Hydroxymethyl)-7,8-dihydropterin. 7,8-Dihydroneopterin <=> Glycolaldehyde + 6-(Hydroxymethyl)-7,8-dihydropterin (R03504, EC 4.1.2.25). Catalysed by 7,8-dihydroneopterin aldolase/epimerase/oxygenase: folB (BN356_9901).
Step 5: 6-(Hydroxymethyl)-7,8-dihydropterin => 6-Hydroxymethyl-7,8-dihydropterin diphosphate. ATP + 6-(Hydroxymethyl)-7,8-dihydropterin <=> AMP + 6-Hydroxymethyl-7,8-dihydropterin diphosphate (R03503, EC 2.7.6.3). Catalysed by 2-amino-4-hydroxy-6-hydroxymethyldihydropteridine diphosphokinase / dihydropteroate synthase: folKP (BN356_9891).
Step 6: From the product of step 4: 6-(Hydroxymethyl)-7,8-dihydropterin => Dihydropteroate. 6-(Hydroxymethyl)-7,8-dihydropterin + 4-Aminobenzoate <=> Dihydropteroate + H2O (R03066, EC 2.5.1.15). Catalysed by 2-amino-4-hydroxy-6-hydroxymethyldihydropteridine diphosphokinase / dihydropteroate synthase: folKP.
Step 7: From the product of step 5: 6-Hydroxymethyl-7,8-dihydropterin diphosphate => Dihydropteroate. 6-Hydroxymethyl-7,8-dihydropterin diphosphate + 4-Aminobenzoate <=> Diphosphate + Dihydropteroate (R03067, EC 2.5.1.15). Catalysed by 2-amino-4-hydroxy-6-hydroxymethyldihydropteridine diphosphokinase / dihydropteroate synthase: folKP.
Step 8: Dihydropteroate => Dihydrofolate. ATP + Dihydropteroate + L-Glutamate <=> ADP + Orthophosphate + Dihydrofolate (R02237, EC 6.3.2.12, 6.3.2.17). Catalysed by dihydrofolate synthase / folylpolyglutamate synthase: BN356_9871.
Step 9: Dihydrofolate <=> Tetrahydrofolate. Tetrahydrofolate + NAD+ <=> Dihydrofolate + NADH + H+ (R00936, EC 1.5.1.3). Catalysed by dihydrofolate reductase: folA (BN356_9881). Alternatively: Tetrahydrofolate + NADP+ <=> Dihydrofolate + NADPH + H+ (R00939, EC 1.5.1.3). Catalysed by dihydrofolate reductase: folA.

Further reactions:
  7,8-Dihydroneopterin => 7,8-Dihydroxanthopterin. 7,8-Dihydroneopterin + Oxygen <=> 7,8-Dihydroxanthopterin + Formate + Glycolaldehyde (R11037, EC 1.13.11.81). Catalysed by 7,8-dihydroneopterin aldolase/epimerase/oxygenase: folB.
  7,8-Dihydroneopterin <=> 7,8-Dihydromonapterin (R11073, EC 5.1.99.8). Catalysed by 7,8-dihydroneopterin aldolase/epimerase/oxygenase: folB.
  Dihydrofolate <=> Folate. Dihydrofolate + NAD+ <=> Folate + NADH + H+ (R02235, EC 1.5.1.3). Catalysed by dihydrofolate reductase: folA.
  Folate => Tetrahydrofolate. Tetrahydrofolate + 2 NAD+ <=> Folate + 2 NADH + 2 H+ (R00937, EC 1.5.1.3). Catalysed by dihydrofolate reductase: folA.
  Tetrahydrofolate <=> THF-L-glutamate. ATP + Tetrahydrofolate + L-Glutamate <=> ADP + Orthophosphate + THF-L-glutamate (R00942, EC 6.3.2.17). Catalysed by dihydrofolate synthase / folylpolyglutamate synthase: BN356_9871.
  Folate => Tetrahydrofolate. Tetrahydrofolate + 2 NADP+ <=> Folate + 2 NADPH + 2 H+ (R00940, EC 1.5.1.3). Catalysed by dihydrofolate reductase: folA.
  Dihydrofolate <=> Folate. Dihydrofolate + NADP+ <=> Folate + NADPH + H+ (R02236, EC 1.5.1.3). Catalysed by dihydrofolate reductase: folA.
  7,8-Dihydrobiopterin => Tetrahydrobiopterin. Tetrahydrobiopterin + NADP+ <=> 7,8-Dihydrobiopterin + NADPH + H+ (R11765, EC 1.5.1.3). Catalysed by dihydrofolate reductase: folA.
  THF-polyglutamate <=> THF-polyglutamate. ATP + THF-polyglutamate(n) + L-Glutamate <=> ADP + Orthophosphate + THF-polyglutamate(n+1) (R04241, EC 6.3.2.17). Catalysed by dihydrofolate synthase / folylpolyglutamate synthase: BN356_9871.
